Glutathione metabolism in Lactococcus lactis subsp lactis CV56
Subsystem of AGORA2 Lactococcus lactis subsp lactis CV56, a genome-scale metabolic model of Lactococcus lactis subsp lactis CV56, version 2.01. It holds 4 reactions and 2 genes.
Reactions are grouped by the subsystem they have in other AGORA2 strains.

- L-cysteinylglycine + H2O => L-cysteine + Glycine in the cytoplasm. Alanyl Aminopeptidase (Cys-Gly) (EC 3.4.11.1, 3.4.11.2, 3.4.11.23, 3.4.13.-, 3.4.13.18), encoded by CVCAS_RS02790 or CVCAS_RS03420. Rhea 28786; KEGG R00899; MetaNetX MNXR95828.
- ATP + L-cysteine + L-glutamate => ADP + gamma-L-Glutamyl-L-cysteine + H+ + phosphate in the cytoplasm. Gamma-Glutamylcysteine Synthetase (EC 6.3.2.2), no gene assigned. Rhea 13288; KEGG R00894; MetaNetX MNXR100074.
- ATP + gamma-L-Glutamyl-L-cysteine + Glycine => ADP + Reduced glutathione + H+ + phosphate in the cytoplasm. Glutathione Synthetase (EC 6.3.2.3), no gene assigned. Rhea 13560; KEGG R00497; MetaNetX MNXR100450.
- L-cysteinylglycine + L-glutamate => Reduced glutathione + H2O in the cytoplasm. Gamma-glutamyltransferase (EC 2.3.2.2), no gene assigned. MetaNetX MNXR31648.

Genes: CVCAS_RS02790, CVCAS_RS03420